Metabolic pathways - Sinorhizobium americanum (part 9 of 10)
KEGG pathway same01100
Organism: Sinorhizobium americanum (Prokaryotes > Bacteria > Alphaproteobacteria > Sinorhizobium)
Genes are placed on KEGG's reference pathway by orthology. The organism may not use every step.

Further reactions:
- D-Arginine <=> 5-Guanidino-2-oxopentanoate. D-Arginine + 2-Oxo acid <=> 5-Guanidino-2-oxopentanoate + D-Amino acid (R02924, EC 2.6.1.21). Catalysed by D-alanine transaminase: dat.
- L-Arginine <=> 5-Guanidino-2-oxopentanoate. L-Arginine + Pyruvate <=> 5-Guanidino-2-oxopentanoate + L-Alanine (R08197, EC 2.6.1.84). Catalysed by arginine:pyruvate transaminase: aspC (SAMCFNEI73_Ch0558).
- Indole <=> L-Tryptophan. L-Serine + Indole <=> L-Tryptophan + H2O (R00674, EC 4.2.1.20). Catalysed by tryptophan synthase alpha chain: trpA; tryptophan synthase beta chain: trpB.
- 3-Dehydroshikimate <=> Shikimate. Shikimate + NAD+ <=> 3-Dehydroshikimate + NADH + H+ (R06847, EC 1.1.1.24). Catalysed by quinate/shikimate dehydrogenase (NAD+): aroE (SAMCFNEI73_pC0018).
- Pyridoxal phosphate <=> Pyridoxamine phosphate. Pyridoxamine phosphate + H2O + Oxygen <=> Pyridoxal phosphate + Ammonia + Hydrogen peroxide (R00277, EC 1.4.3.5). Catalysed by pyridoxamine 5'-phosphate oxidase: pdxH, SAMCFNEI73_pC1521.
- Pyridoxamine phosphate <=> Pyridoxamine. ATP + Pyridoxamine <=> ADP + Pyridoxamine phosphate (R02493, EC 2.7.1.35). Catalysed by pyridoxine kinase: pdxY.
- D-Gluconic acid <=> D-Glucono-1,5-lactone. D-Glucono-1,5-lactone + H2O <=> D-Gluconic acid (R01519, EC 3.1.1.17). Catalysed by gluconolactonase: gnl.
- D-Glucono-1,5-lactone <=> D-Glucose. D-Glucose + Ubiquinone <=> D-Glucono-1,5-lactone + Ubiquinol (R06620, EC 1.1.5.2). Catalysed by quinoprotein glucose dehydrogenase: gdh (SAMCFNEI73_Ch1051).
- D-Gluconic acid <=> 6-Phospho-D-gluconate. ATP + D-Gluconic acid <=> ADP + 6-Phospho-D-gluconate (R01737, EC 2.7.1.12). Catalysed by gluconokinase: idnK (SAMCFNEI73_pC0280).
- 2-Dehydro-3-deoxy-D-gluconate <=> (4S)-4,6-Dihydroxy-2,5-dioxohexanoate. 2-Dehydro-3-deoxy-D-gluconate + NAD+ <=> (4S)-4,6-Dihydroxy-2,5-dioxohexanoate + NADH + H+ (R01542, EC 1.1.1.127). Catalysed by 2-dehydro-3-deoxy-D-gluconate 5-dehydrogenase: kduD (SAMCFNEI73_pC1044), kduD (SAMCFNEI73_pC1188).
- Thymine <=> Thymidine. Thymidine + Orthophosphate <=> Thymine + 2-Deoxy-D-ribose 1-phosphate (R01570, EC 2.4.2.4). Catalysed by thymidine phosphorylase: deoA (SAMCFNEI73_Ch0117).
- Thymidine <=> dTMP. ATP + Thymidine <=> ADP + dTMP (R01567, EC 2.7.1.21). Catalysed by thymidine kinase: SAMCFNEI73_Ch2697.
- dTTP <=> dTMP. dTTP + H2O <=> dTMP + Diphosphate (R11323, EC 3.6.1.9, 3.6.1.-). Catalysed by nucleoside triphosphate diphosphatase: mazG; nucleoside triphosphate pyrophosphatase: SAMCFNEI73_Ch0002, maf.
- Thymidine <=> dTMP. dTMP + H2O <=> Thymidine + Orthophosphate (R01569, EC 3.1.3.5, 3.1.3.89). Catalysed by 5'/3'-nucleotidase: surE; 5'-nucleotidase: SAMCFNEI73_Ch1167; 5'-nucleotidase / UDP-sugar diphosphatase: SAMCFNEI73_Ch3225.
- 7,8-Diaminononanoate <=> 8-Amino-7-(carboxyamino)nonanoate. 7,8-Diaminononanoate + CO2 <=> 8-Amino-7-(carboxyamino)nonanoate (R12933, EC 6.3.3.3). Catalysed by dethiobiotin synthetase: bioD.
- 3-Hydroxypimeloyl-CoA <=> 3-Oxopimeloyl-CoA. 3-Hydroxypimeloyl-CoA + NAD+ <=> 3-Oxopimeloyl-CoA + NADH + H+ (R05305, EC 1.1.1.35). Catalysed by 3-hydroxyacyl-CoA dehydrogenase / enoyl-CoA hydratase / 3-hydroxybutyryl-CoA epimerase: fadB; 3-hydroxyacyl-CoA dehydrogenase: SAMCFNEI73_Ch2908.
- Biotin <=> Biotinyl-5'-AMP. ATP + Biotin <=> Diphosphate + Biotinyl-5'-AMP (R01074, EC 6.3.4.15). Catalysed by BirA family transcriptional regulator, biotin operon repressor / biotin---[acetyl-CoA-carboxylase] ligase: birA (SAMCFNEI73_Ch1395).
- Biotinyl-5'-AMP <=> Holo-[carboxylase]. Biotinyl-5'-AMP + Apo-[carboxylase] <=> AMP + Holo-[carboxylase] (R05145, EC 6.3.4.15). Catalysed by BirA family transcriptional regulator, biotin operon repressor / biotin---[acetyl-CoA-carboxylase] ligase: birA.
- (S)-Allantoin <=> (R)(-)-Allantoin (R03925, EC 5.1.99.3). Catalysed by allantoin racemase: hyuE (SAMCFNEI73_Ch2424).
- (S)-Ureidoglycine <=> (S)-Ureidoglycolate. (S)-Ureidoglycine + H2O <=> (S)-Ureidoglycolate + Ammonia (R05554, EC 3.5.3.26). Catalysed by (S)-ureidoglycine aminohydrolase: SAMCFNEI73_pC0596.
- (S)-Ureidoglycolate <=> Urea. (S)-Ureidoglycolate <=> Glyoxylate + Urea (R00776, EC 4.3.2.3). Catalysed by ureidoglycolate lyase: allA (SAMCFNEI73_Ch2731), allA (SAMCFNEI73_pC0604).
- Urea <=> HCO3-. Urea + 2 H2O <=> HCO3- + 2 Ammonia (R13420, EC 3.5.1.5). Catalysed by urease subunit alpha: ureC (SAMCFNEI73_Ch2836); urease subunit beta: ureB (SAMCFNEI73_Ch2839); urease subunit gamma: ureA (SAMCFNEI73_Ch2841).
- HCO3- <=> CO2. HCO3- + H+ <=> CO2 + H2O (R10092, EC 4.2.1.1). Catalysed by carbonic anhydrase: cynT (SAMCFNEI73_Ch3703); carbonic anhydrase: cah (SAMCFNEI73_pC0554); carbonic anhydrase: SAMCFNEI73_Ch2140.
- Maltose <=> D-Glucose. Maltose + H2O <=> 2 D-Glucose (R00028, EC 3.2.1.20). Catalysed by alpha-glucosidase: aglA.
- 4a-Hydroxytetrahydrobiopterin <=> Dihydrobiopterin. 4a-Hydroxytetrahydrobiopterin <=> Dihydrobiopterin + H2O (R04734, EC 4.2.1.96). Catalysed by 4a-hydroxytetrahydrobiopterin dehydratase: phhB (SAMCFNEI73_Ch3600).
- Tetrahydrobiopterin <=> 7,8-Dihydrobiopterin. Tetrahydrobiopterin + NADP+ <=> 7,8-Dihydrobiopterin + NADPH + H+ (R11765, EC 1.5.1.3). Catalysed by dihydrofolate reductase: folA.
- L-Ornithine <=> L-Proline. L-Ornithine <=> L-Proline + Ammonia (R00671, EC 4.3.1.12). Catalysed by ornithine cyclodeaminase: arcB (SAMCFNEI73_pC1311).
- Naringenin <=> Naringenin 7-O-beta-D-glucoside. Naringenin 7-O-beta-D-glucoside + H2O <=> Naringenin + beta-D-Glucose (R13081, EC 3.2.1.21). Catalysed by beta-glucosidase: abg.
- (S)-4-Hydroxymandelonitrile <=> Dhurrin. Dhurrin + H2O <=> (S)-4-Hydroxymandelonitrile + beta-D-Glucose (R10035, EC 3.2.1.21). Catalysed by beta-glucosidase: abg.
- Sphinganine 1-phosphate <=> Ethanolamine phosphate. Sphinganine 1-phosphate <=> Ethanolamine phosphate + Hexadecanal (R02464, EC 4.1.2.27). Catalysed by sphinganine-1-phosphate aldolase: SAMCFNEI73_pB0197.
- Reduced FMN <=> FMN. Reduced FMN + NADP+ <=> FMN + NADPH + H+ (R05706, EC 1.5.1.38). Catalysed by FMN reductase: SAMCFNEI73_pC1454.
- Reduced FMN <=> Dimethylbenzimidazole. Reduced FMN + Oxygen <=> Dimethylbenzimidazole + D-Erythrose 4-phosphate + H2O (R09083, EC 1.13.11.79). Catalysed by 5,6-dimethylbenzimidazole synthase: bluB (SAMCFNEI73_Ch2071).
- Formaldehyde <=> S-(Hydroxymethyl)glutathione. Glutathione + Formaldehyde <=> S-(Hydroxymethyl)glutathione (R06982, EC 4.4.1.22). Catalysed by S-(hydroxymethyl)glutathione synthase: gfa (SAMCFNEI73_Ch0088).
- S-(Hydroxymethyl)glutathione <=> S-Formylglutathione. S-(Hydroxymethyl)glutathione + NAD+ <=> S-Formylglutathione + NADH + H+ (R06983, EC 1.1.1.284). Catalysed by S-(hydroxymethyl)glutathione dehydrogenase / alcohol dehydrogenase: adhI.
- S-Formylglutathione <=> Formate. S-Formylglutathione + H2O <=> Formate + Glutathione (R00527, EC 3.1.2.12). Catalysed by S-formylglutathione hydrolase: fghA (SAMCFNEI73_Ch1514), fghA (SAMCFNEI73_pC0375).
- Methylamine <=> N-Methyl-L-glutamate. Methylamine + L-Glutamate <=> Ammonia + N-Methyl-L-glutamate (R01586, EC 2.1.1.21). Catalysed by methylamine---glutamate N-methyltransferase subunit A: glxB (SAMCFNEI73_pC1021); methylamine---glutamate N-methyltransferase subunit B: glxC (SAMCFNEI73_pC1022); methylamine---glutamate N-methyltransferase subunit C: SAMCFNEI73_pC1023.
- N-Methyl-L-glutamate <=> Formaldehyde. N-Methyl-L-glutamate + Acceptor + H2O <=> L-Glutamate + Formaldehyde + Reduced acceptor (R00609, EC 1.5.99.5). Catalysed by methylglutamate dehydrogenase subunit A: SAMCFNEI73_pC1019; methylglutamate dehydrogenase subunit B: SAMCFNEI73_pC1018; methylglutamate dehydrogenase subunit C: soxA (SAMCFNEI73_pC1017); methylglutamate dehydrogenase subunit D: SAMCFNEI73_pC1016.
- D-Galacturonate <=> D-Galactaro-1,5-lactone. D-Galacturonate + NAD+ <=> D-Galactaro-1,5-lactone + NADH + H+ (R10841, EC 1.1.1.203). Catalysed by uronate dehydrogenase: SAMCFNEI73_pC0411, SAMCFNEI73_pC0841.
- Molybdoenzyme molybdenum cofactor <=> Guanylyl molybdenum cofactor. Molybdoenzyme molybdenum cofactor + GTP <=> Guanylyl molybdenum cofactor + Diphosphate (R11581, EC 2.7.7.77). Catalysed by molybdenum cofactor guanylyltransferase: mobA (SAMCFNEI73_Ch2093).
- Molybdoenzyme molybdenum cofactor <=> Cytidylyl molybdenum cofactor. Molybdoenzyme molybdenum cofactor + CTP <=> Cytidylyl molybdenum cofactor + Diphosphate (R11582, EC 2.7.7.76). Catalysed by molybdenum cofactor cytidylyltransferase: SAMCFNEI73_Ch1914.
- 5-Oxoproline <=> L-Glutamate. ATP + 5-Oxoproline + 2 H2O <=> ADP + Orthophosphate + L-Glutamate (R00251, EC 3.5.2.9). Catalysed by 5-oxoprolinase (ATP-hydrolysing): SAMCFNEI73_pC0046; 5-oxoprolinase (ATP-hydrolysing) subunit A: SAMCFNEI73_pC1369, lamB (SAMCFNEI73_pC1577); 5-oxoprolinase (ATP-hydrolysing) subunit C: SAMCFNEI73_pC1370.
- Propanoate <=> Propanoyl-CoA. ATP + Propanoate + CoA <=> AMP + Diphosphate + Propanoyl-CoA (R00925, EC 6.2.1.1, 6.2.1.17). Catalysed by acetyl-CoA synthetase: SAMCFNEI73_Ch3002, acsA; propionyl-CoA synthetase: SAMCFNEI73_Ch3716.
- Propanoate <=> Propanoyl-CoA. Acetyl-CoA + Propanoate <=> Acetate + Propanoyl-CoA (R00928, EC 2.8.3.1). Catalysed by propionate CoA-transferase: SAMCFNEI73_Ch3679.
- Propanoate <=> Propanoyl phosphate. ATP + Propanoate <=> ADP + Propanoyl phosphate (R01353, EC 2.7.2.1). Catalysed by acetate kinase: ackA.
- myo-Inositol 4-phosphate <=> myo-Inositol. myo-Inositol 4-phosphate + H2O <=> myo-Inositol + Orthophosphate (R01186, EC 3.1.3.25). Catalysed by myo-inositol-1(or 4)-monophosphatase: SAMCFNEI73_Ch0844, suhB.
- 4-Aminobutyraldehyde <=> 4-Aminobutanoate. 4-Aminobutyraldehyde + NADP+ + H2O <=> 4-Aminobutanoate + NADPH + H+ (R01986, EC 1.2.1.3). Catalysed by aldehyde dehydrogenase (NAD+): ald, dhaS.
- 4-Aminobutyraldehyde <=> 4-Aminobutanoate. 4-Aminobutyraldehyde + NAD+ + H2O <=> 4-Aminobutanoate + NADH + H+ (R02549, EC 1.2.1.19, 1.2.1.3). Catalysed by aldehyde dehydrogenase (NAD+): ald, dhaS; aminobutyraldehyde dehydrogenase: prr.
- Putrescine <=> 4-Aminobutyraldehyde. Putrescine + Pyruvate <=> 4-Aminobutyraldehyde + L-Alanine (R08714, EC 2.6.1.113). Catalysed by putrescine---pyruvate transaminase: SAMCFNEI73_pC0352.
- 3,4-Dihydroxymandelaldehyde <=> 3,4-Dihydroxyphenylethyleneglycol. 3,4-Dihydroxyphenylethyleneglycol + NAD+ <=> 3,4-Dihydroxymandelaldehyde + NADH + H+ (R04880, EC 1.1.1.1). Catalysed by alcohol dehydrogenase: adhA; S-(hydroxymethyl)glutathione dehydrogenase / alcohol dehydrogenase: adhI; alcohol dehydrogenase, propanol-preferring: adhA, adhT.
- Creatinine <=> Creatine. Creatinine + H2O <=> Creatine (R01884, EC 3.5.2.10). Catalysed by creatinine amidohydrolase: SAMCFNEI73_Ch3295.
- Creatinine <=> N-Methylhydantoin. Creatinine + H2O <=> N-Methylhydantoin + Ammonia (R02922, EC 3.5.4.21). Catalysed by cytosine/creatinine deaminase: codA.
- N-Methylhydantoin <=> N-Carbamoylsarcosine. ATP + N-Methylhydantoin + 2 H2O <=> ADP + Orthophosphate + N-Carbamoylsarcosine (R03187, EC 3.5.2.14). Catalysed by N-methylhydantoinase A: SAMCFNEI73_pC0306, hyuA (SAMCFNEI73_pC0838); N-methylhydantoinase B: SAMCFNEI73_pC0307, hyuB (SAMCFNEI73_pC0839).
- L-Glutamate 5-semialdehyde <=> L-Glutamate. L-Glutamate 5-semialdehyde + NAD+ + H2O <=> L-Glutamate + NADH + H+ (R00245, EC 1.2.1.88). Catalysed by RHH-type transcriptional regulator, proline utilization regulon repressor / proline dehydrogenase / delta 1-pyrroline-5-carboxylate dehydrogenase: putA.
- 3'-Phosphoadenylyl sulfate <=> Adenylyl sulfate. 3'-Phosphoadenylyl sulfate + H2O <=> Adenylyl sulfate + Orthophosphate (R00508, EC 3.1.3.7). Catalysed by 3'(2'), 5'-bisphosphate nucleotidase: cysQ (SAMCFNEI73_Ch2857), cysQ (SAMCFNEI73_pC0782).
- Parapyruvate <=> Pyruvate. Parapyruvate <=> 2 Pyruvate (R00008, EC 4.1.3.17). Catalysed by 4-hydroxy-4-methyl-2-oxoglutarate aldolase: SAMCFNEI73_pC1358.
- Galactitol <=> D-Tagatose. Galactitol + NAD+ <=> D-Tagatose + NADH + H+ (R02928, EC 1.1.1.16). Catalysed by galactitol 2-dehydrogenase / sorbitol dehydrogenase: smoS (SAMCFNEI73_Ch2809), SAMCFNEI73_pA0080.
- D-Galactose <=> D-Galactono-1,4-lactone. D-Galactose + NAD+ <=> D-Galactono-1,4-lactone + NADH + H+ (R01094, EC 1.1.1.48). Catalysed by D-galactose 1-dehydrogenase: gal (SAMCFNEI73_Ch1218); galactose dehydrogenase: bacC (SAMCFNEI73_Ch0860).
- D-Galactose <=> D-Galactono-1,4-lactone. D-Galactose + NADP+ <=> D-Galactono-1,4-lactone + NADPH + H+ (R01097, EC 1.1.1.120, 1.1.1.48). Catalysed by D-galactose 1-dehydrogenase: gal; galactose dehydrogenase: bacC.
- UDP-L-arabinose <=> UDP-L-arabinofuranose (R09009, EC 5.4.99.9). Catalysed by UDP-galactopyranose mutase: rfbD.
- Arabinan <=> L-Arabinose. Arabinan + H2O <=> Arabinan + L-Arabinose (R01762, EC 3.2.1.55). Catalysed by alpha-L-arabinofuranosidase: abfA (SAMCFNEI73_Ch1262).
- Lactose <=> alpha-D-Glucose + D-Galactose. Lactose + H2O <=> alpha-D-Glucose + D-Galactose (R01678, EC 3.2.1.23). Catalysed by beta-galactosidase: lacZ (SAMCFNEI73_pC2005).
- Raffinose <=> Sucrose. Raffinose + H2O <=> D-Galactose + Sucrose (R01103, EC 3.2.1.22). Catalysed by alpha-galactosidase: melA (SAMCFNEI73_pC1991), melA (SAMCFNEI73_pC1997).
- Raffinose <=> Melibiose. Raffinose + H2O <=> Melibiose + D-Fructose (R02410, EC 3.2.1.26). Catalysed by beta-fructofuranosidase: SAMCFNEI73_pC0716.
- Melibiose <=> D-Glucose. Melibiose + H2O <=> D-Galactose + D-Glucose (R01101, EC 3.2.1.22). Catalysed by alpha-galactosidase: melA.
- Stachyose <=> D-Gal alpha 1->6D-Gal alpha 1->6D-Glucose. Stachyose + H2O <=> D-Gal alpha 1->6D-Gal alpha 1->6D-Glucose + D-Fructose (R03635, EC 3.2.1.26). Catalysed by beta-fructofuranosidase: SAMCFNEI73_pC0716.
- D-Gal alpha 1->6D-Gal alpha 1->6D-Glucose <=> D-Galactose. D-Gal alpha 1->6D-Gal alpha 1->6D-Glucose + H2O <=> D-Galactose + Melibiose (R05549, EC 3.2.1.22). Catalysed by alpha-galactosidase: melA.
- Raffinose <=> Stachyose. Stachyose + H2O <=> Raffinose + D-Galactose (R03634, EC 3.2.1.22). Catalysed by alpha-galactosidase: melA.
- sn-Glycerol 3-phosphate <=> Glycerone phosphate. sn-Glycerol 3-phosphate + NAD+ <=> Glycerone phosphate + NADH + H+ (R00842, EC 1.1.1.94). Catalysed by glycerol-3-phosphate dehydrogenase (NAD(P)+): gpsA (SAMCFNEI73_Ch3512).
- sn-Glycerol 3-phosphate <=> Glycerone phosphate. sn-Glycerol 3-phosphate + NADP+ <=> Glycerone phosphate + NADPH + H+ (R00844, EC 1.1.1.94). Catalysed by glycerol-3-phosphate dehydrogenase (NAD(P)+): gpsA.
- sn-Glycerol 3-phosphate <=> Glycerol. ATP + Glycerol <=> ADP + sn-Glycerol 3-phosphate (R00847, EC 2.7.1.30). Catalysed by glycerol kinase: glpK (SAMCFNEI73_Ch2719), glpK (SAMCFNEI73_pC1940).
- sn-Glycerol 3-phosphate <=> Glycerone phosphate. sn-Glycerol 3-phosphate + FAD <=> Glycerone phosphate + FADH2 (R00848, EC 1.1.5.3). Catalysed by glycerol-3-phosphate dehydrogenase: glpD (SAMCFNEI73_Ch3460), glpD (SAMCFNEI73_pC0291).
- sn-Glycerol 3-phosphate <=> 1-Acyl-sn-glycerol 3-phosphate. Acyl phosphate + sn-Glycerol 3-phosphate <=> 1-Acyl-sn-glycerol 3-phosphate + Orthophosphate (R12241, EC 2.3.1.275). Catalysed by acyl phosphate:glycerol-3-phosphate acyltransferase: plsY (SAMCFNEI73_Ch1421).
- 1,2-Diacyl-sn-glycerol <=> Phosphatidate. ATP + 1,2-Diacyl-sn-glycerol <=> ADP + Phosphatidate (R02240, EC 2.7.1.107). Catalysed by diacylglycerol kinase (ATP): dgkA (SAMCFNEI73_Ch2110).
- N-Acetyl-D-glucosamine 6-phosphate <=> D-Glucosamine 6-phosphate. N-Acetyl-D-glucosamine 6-phosphate + H2O <=> D-Glucosamine 6-phosphate + Acetate (R02059, EC 3.5.1.25). Catalysed by N-acetylglucosamine-6-phosphate deacetylase: nagA (SAMCFNEI73_Ch0182).
- N-Acetyl-D-glucosamine 6-phosphate <=> N-Acetylmuramic acid 6-phosphate. (R)-Lactate + N-Acetyl-D-glucosamine 6-phosphate <=> N-Acetylmuramic acid 6-phosphate + H2O (R08555, EC 4.2.1.126). Catalysed by N-acetylmuramic acid 6-phosphate etherase: murQ (SAMCFNEI73_Ch0178).
- 1-Aminocyclopropane-1-carboxylate <=> 2-Oxobutanoate. 1-Aminocyclopropane-1-carboxylate + H2O <=> 2-Oxobutanoate + Ammonia (R00997, EC 3.5.99.7). Catalysed by 1-aminocyclopropane-1-carboxylate deaminase: acdS (SAMCFNEI73_pB0147).
- Lactosylceramide <=> Globotriaosylceramide. H2O + Globotriaosylceramide <=> D-Galactose + Lactosylceramide (R05961, EC 3.2.1.22). Catalysed by alpha-galactosidase: melA.
- Globotriaosylceramide <=> Globoside. H2O + Globoside <=> N-Acetyl-D-galactosamine + Globotriaosylceramide (R05963, EC 3.2.1.52). Catalysed by hexosaminidase: SAMCFNEI73_pC0928.
- GM3 <=> GM2. GM2 + H2O <=> GM3 + N-Acetyl-D-galactosamine (R06004, EC 3.2.1.52). Catalysed by hexosaminidase: SAMCFNEI73_pC0928.
- Pectate <=> 4-(4-Deoxy-alpha-D-gluc-4-enuronosyl)-D-galacturonate. Pectate <=> 4-(4-Deoxy-alpha-D-gluc-4-enuronosyl)-D-galacturonate + Pectate (R02361, EC 4.2.2.2). Catalysed by pectate lyase: SAMCFNEI73_pC0803.
- 5-Dehydro-4-deoxy-D-glucuronate <=> (4S)-4,6-Dihydroxy-2,5-dioxohexanoate (R04383, EC 5.3.1.17). Catalysed by 4-deoxy-L-threo-5-hexosulose-uronate ketol-isomerase: kduI (SAMCFNEI73_pC1043), kduI (SAMCFNEI73_pC1189).
- 4-Deoxy-L-threo-hex-4-enopyranuronate <=> 5-Dehydro-4-deoxy-D-glucuronate (R13196, EC 4.2.99.25). Catalysed by unsaturated pyranuronate lyase: kdgF (SAMCFNEI73_pC1045).
- CDP-diacylglycerol <=> Phosphatidylglycerophosphate. CDP-diacylglycerol + sn-Glycerol 3-phosphate <=> CMP + Phosphatidylglycerophosphate (R01801, EC 2.7.8.5). Catalysed by CDP-diacylglycerol---glycerol-3-phosphate 3-phosphatidyltransferase: pgsA (SAMCFNEI73_Ch1231).
- Cardiolipin <=> Phosphatidylglycerol. 2 Phosphatidylglycerol <=> Cardiolipin + Glycerol (R07390, EC 2.7.8.-). Catalysed by cardiolipin synthase A/B: cls (SAMCFNEI73_Ch1653).
- D-Glucose 6-phosphate <=> D-Glucose. ATP + D-Glucose <=> ADP + D-Glucose 6-phosphate (R00299, EC 2.7.1.2). Catalysed by glucokinase: glk.
- D-Glucose 6-phosphate <=> D-Fructose 6-phosphate (R00771, EC 5.3.1.9). Catalysed by glucose-6-phosphate isomerase: pgi.
- D-Glucose 6-phosphate <=> 1D-myo-Inositol 3-phosphate (R07324, EC 5.5.1.4). Catalysed by myo-inositol-1-phosphate synthase: SAMCFNEI73_Ch3088.
- D-Ornithine <=> 5-Amino-2-oxopentanoic acid. D-Ornithine + 2-Oxo acid <=> 5-Amino-2-oxopentanoic acid + D-Amino acid (R02459, EC 2.6.1.21). Catalysed by D-alanine transaminase: dat.
- Lactosylceramide <=> Glucosylceramide. Lactosylceramide + H2O <=> Glucosylceramide + D-Galactose (R03355, EC 3.2.1.23). Catalysed by beta-galactosidase: lacZ.
- Lactosylceramide sulfate <=> Gangliotriaosylceramide-II3 sulfate. Gangliotriaosylceramide-II3 sulfate + H2O <=> Lactosylceramide sulfate + N-Acetyl-D-galactosamine (R12963, EC 3.2.1.52). Catalysed by hexosaminidase: SAMCFNEI73_pC0928.
- Glutathione <=> Cys-Gly. Glutathione + H2O <=> Cys-Gly + L-Glutamate (R00494, EC 3.4.19.13). Catalysed by gamma-glutamyltranspeptidase / glutathione hydrolase: ggt (SAMCFNEI73_pC0507), SAMCFNEI73_pC0674.
- Cys-Gly <=> Glycine + L-Cysteine. Cys-Gly + H2O <=> L-Cysteine + Glycine (R00899, EC 3.4.11.1, 3.4.11.2). Catalysed by leucyl aminopeptidase: pepA (SAMCFNEI73_Ch0215), pepA (SAMCFNEI73_Ch1216); aminopeptidase N: pepN (SAMCFNEI73_Ch1099).
- Glutathione <=> (5-L-Glutamyl)-L-amino acid. Glutathione + L-Amino acid <=> Cys-Gly + (5-L-Glutamyl)-L-amino acid (R01262, EC 2.3.2.2). Catalysed by gamma-glutamyltranspeptidase / glutathione hydrolase: ggt, SAMCFNEI73_pC0674.
- Glutathione <=> R-S-Glutathione. RX + Glutathione <=> Halide + R-S-Glutathione (R03522, EC 2.5.1.18). Catalysed by glutathione S-transferase: gst (SAMCFNEI73_Ch0298), gst (SAMCFNEI73_Ch0321), gstB (SAMCFNEI73_Ch1019), gst (SAMCFNEI73_Ch1023), gst (SAMCFNEI73_Ch1235), gst (SAMCFNEI73_Ch1314), gst (SAMCFNEI73_Ch2331), gst (SAMCFNEI73_Ch2341), gst (SAMCFNEI73_Ch2405), gst (SAMCFNEI73_Ch3649), SAMCFNEI73_pC0048, gst (SAMCFNEI73_pC0539), gst (SAMCFNEI73_pC0701).
- R-S-Glutathione <=> R-S-Cysteinylglycine. R-S-Glutathione + H2O <=> R-S-Cysteinylglycine + L-Glutamate (R03916, EC 2.3.2.2). Catalysed by gamma-glutamyltranspeptidase / glutathione hydrolase: ggt, SAMCFNEI73_pC0674.
- R-S-Cysteinylglycine <=> S-Substituted L-cysteine. R-S-Cysteinylglycine + H2O <=> S-Substituted L-cysteine + Glycine (R04951, EC 3.4.11.1, 3.4.11.2). Catalysed by leucyl aminopeptidase: pepA; aminopeptidase N: pepN.
- Glutathione disulfide <=> Glutathione. 2 Glutathione + NADP+ <=> Glutathione disulfide + NADPH + H+ (R00115, EC 1.8.1.7). Catalysed by glutathione reductase (NADPH): gor (SAMCFNEI73_Ch2078).
- Glutathione <=> 5-Oxoproline + Cys-Gly. Glutathione <=> Cys-Gly + 5-Oxoproline (R11861, EC 4.3.2.7). Catalysed by glutathione-specific gamma-glutamylcyclotransferase: SAMCFNEI73_Ch0344, chaC (SAMCFNEI73_Ch3029).
- Glutathione disulfide <=> Glutathione. 2 Glutathione + ROOH <=> Glutathione disulfide + H2O + ROH (R12578, EC 1.11.1.27). Catalysed by glutaredoxin/glutathione-dependent peroxiredoxin: SAMCFNEI73_Ch0968.
- L-Fuculose 1-phosphate <=> Glycerone phosphate. L-Fuculose 1-phosphate <=> Glycerone phosphate + (S)-Lactaldehyde (R02262, EC 4.1.2.17). Catalysed by L-fuculose-phosphate aldolase: fucA.
- L-Fucose <=> L-Fucono-1,5-lactone. L-Fucose + NAD+ <=> L-Fucono-1,5-lactone + NADH + H+ (R08926, EC 1.1.1.122). Catalysed by D-threo-aldose 1-dehydrogenase: SAMCFNEI73_Ch0019.
- L-Fucono-1,5-lactone <=> L-Fuconate. L-Fucono-1,5-lactone + H2O <=> L-Fuconate (R10689, EC 3.1.1.120). Catalysed by L-fucono-1,5-lactonase: SAMCFNEI73_Ch0024.
- Nitroalkane <=> Nitrite. Ethylnitronate + Oxygen + Reduced FMN <=> Acetaldehyde + Nitrite + FMN + H2O (R00025, EC 1.13.12.16). Catalysed by nitronate monooxygenase: SAMCFNEI73_Ch0495.
- Peptide <=> L-Proline. Peptide + H2O <=> L-Proline + Peptide (R00135, EC 3.4.11.5). Catalysed by proline iminopeptidase: pip (SAMCFNEI73_Ch1180).
- (R)-Malate <=> Pyruvate. (R)-Malate + NAD+ <=> Pyruvate + CO2 + NADH + H+ (R00215, EC 1.1.1.83). Catalysed by tartrate dehydrogenase/decarboxylase / D-malate dehydrogenase: ttuC (SAMCFNEI73_pC0356), ttuC (SAMCFNEI73_pC0645).
- 4-Carboxy-4-hydroxy-2-oxoadipate <=> Oxaloacetate. 4-Carboxy-4-hydroxy-2-oxoadipate <=> Oxaloacetate + Pyruvate (R00350, EC 4.1.3.17). Catalysed by 4-hydroxy-4-methyl-2-oxoglutarate aldolase: SAMCFNEI73_pC1358.
- 4-Hydroxy-2-oxoglutarate <=> Glyoxylate. 4-Hydroxy-2-oxoglutarate <=> Pyruvate + Glyoxylate (R00470, EC 4.1.3.42). Catalysed by 2-dehydro-3-deoxyphosphogluconate aldolase / (4S)-4-hydroxy-2-oxoglutarate aldolase: eda.
- L-Asparagine <=> L-Aspartate. ATP + L-Aspartate + L-Glutamine + H2O <=> AMP + Diphosphate + L-Asparagine + L-Glutamate (R00578, EC 6.3.5.4). Catalysed by asparagine synthase (glutamine-hydrolysing): SAMCFNEI73_pC0783, asnB (SAMCFNEI73_pC1344).
- ITP <=> IMP. ITP + H2O <=> IMP + Diphosphate (R00720, EC 3.6.1.66). Catalysed by XTP/dITP diphosphohydrolase: rdgB; nucleoside triphosphate diphosphatase: mazG.
- ITP <=> IDP. ATP + IDP <=> ADP + ITP (R00722, EC 2.7.4.6). Catalysed by nucleoside-diphosphate kinase: ndk.
- Ethanol <=> Acetaldehyde. Ethanol + NADP+ <=> Acetaldehyde + NADPH + H+ (R00746, EC 1.1.1.2). Catalysed by alcohol dehydrogenase (NADP+): adhC (SAMCFNEI73_Ch3059).
- Ethanol <=> Acetaldehyde. Ethanol + NAD+ <=> Acetaldehyde + NADH + H+ (R00754, EC 1.1.1.1). Catalysed by alcohol dehydrogenase: adhA; S-(hydroxymethyl)glutathione dehydrogenase / alcohol dehydrogenase: adhI; alcohol dehydrogenase, propanol-preferring: adhA, adhT.
- Mannitol <=> D-Fructose. Mannitol + NAD+ <=> D-Fructose + NADH + H+ (R00868, EC 1.1.1.67). Catalysed by mannitol 2-dehydrogenase: mtlK (SAMCFNEI73_Ch2808).
- D-Sorbitol <=> D-Fructose. D-Sorbitol + NAD+ <=> D-Fructose + NADH + H+ (R00875, EC 1.1.1.-). Catalysed by galactitol 2-dehydrogenase / sorbitol dehydrogenase: smoS, SAMCFNEI73_pA0080.
- D-Ribose <=> D-Ribose 5-phosphate. ATP + D-Ribose <=> ADP + D-Ribose 5-phosphate (R01051, EC 2.7.1.15). Catalysed by ribokinase: rbsK (SAMCFNEI73_Ch0428), rbsK (SAMCFNEI73_pC0901).
- O-Acetyl-L-homoserine <=> L-Homocysteine. O-Acetyl-L-homoserine + Hydrogen sulfide <=> L-Homocysteine + Acetate (R01287, EC 2.5.1.49). Catalysed by O-acetylhomoserine (thiol)-lyase: SAMCFNEI73_Ch1359, SAMCFNEI73_pB0294.
- Acyl-[acyl-carrier protein] <=> trans-2,3-Dehydroacyl-[acyl-carrier protein]. Acyl-[acyl-carrier protein] + NADP+ <=> trans-2,3-Dehydroacyl-[acyl-carrier protein] + NADPH + H+ (R01404, EC 1.3.1.10). Catalysed by enoyl-[acyl-carrier protein] reductase I: fabI.
- 5-Methylcytosine <=> Thymine. 5-Methylcytosine + H2O <=> Thymine + Ammonia (R01411, EC 3.5.4.1). Catalysed by cytosine/creatinine deaminase: codA.
- 1,4-beta-D-Xylan <=> D-Xylose. D-Xylose + 1,4-beta-D-Xylan <=> 1,4-beta-D-Xylan + H2O (R01433, EC 3.2.1.37). Catalysed by xylan 1,4-beta-xylosidase: xynB (SAMCFNEI73_Ch2147).
- D-Xylose <=> D-Xylulose (R01432, EC 5.3.1.5). Catalysed by xylose isomerase: xylA.
- Cob(I)alamin <=> Cobamide coenzyme. ATP + Cob(I)alamin <=> Triphosphate + Cobamide coenzyme (R01492, EC 2.5.1.17). Catalysed by cob(I)alamin adenosyltransferase: cobO; cob(I)alamin adenosyltransferase: cobO.
- Deoxycytidine <=> dCMP. dCMP + H2O <=> Deoxycytidine + Orthophosphate (R01664, EC 3.1.3.5, 3.1.3.89). Catalysed by 5'/3'-nucleotidase: surE; 5'-nucleotidase: SAMCFNEI73_Ch1167; 5'-nucleotidase / UDP-sugar diphosphatase: SAMCFNEI73_Ch3225.
- Pyridoxal <=> Pyridoxine. Pyridoxine + NADP+ <=> Pyridoxal + NADPH + H+ (R01708, EC 1.1.1.65). Catalysed by pyridoxine 4-dehydrogenase: SAMCFNEI73_pC0297.
- Pyridoxal <=> Pyridoxamine. Pyridoxamine + H2O + Oxygen <=> Pyridoxal + Ammonia + Hydrogen peroxide (R01710, EC 1.4.3.5). Catalysed by pyridoxamine 5'-phosphate oxidase: pdxH, SAMCFNEI73_pC1521.
- Pyridoxal <=> Pyridoxine. Pyridoxine + Oxygen <=> Pyridoxal + Hydrogen peroxide (R01711, EC 1.4.3.5). Catalysed by pyridoxamine 5'-phosphate oxidase: pdxH, SAMCFNEI73_pC1521.
- (R)-S-Lactoylglutathione <=> (R)-Lactate. (R)-S-Lactoylglutathione + H2O <=> Glutathione + (R)-Lactate (R01736, EC 3.1.2.6). Catalysed by hydroxyacylglutathione hydrolase: SAMCFNEI73_Ch2629, SAMCFNEI73_Ch3034.
- O-Acetyl-L-homoserine <=> L-Homoserine. Acetyl-CoA + L-Homoserine <=> CoA + O-Acetyl-L-homoserine (R01776, EC 2.3.1.31). Catalysed by homoserine O-succinyltransferase/O-acetyltransferase: metA.
- Quinate <=> 3-Dehydroquinate. Quinate + NAD+ <=> 3-Dehydroquinate + NADH + H+ (R01872, EC 1.1.1.24). Catalysed by quinate/shikimate dehydrogenase (NAD+): aroE.
- D-Glucosamine <=> D-Glucosamine 6-phosphate. ATP + D-Glucosamine <=> ADP + D-Glucosamine 6-phosphate (R01961, EC 2.7.1.8). Catalysed by glucosamine kinase: SAMCFNEI73_Ch0179.
- O-Acetyl-L-homoserine <=> L-Homocysteine. O-Acetyl-L-homoserine + Thiosulfate + Thioredoxin + H+ <=> L-Homocysteine + Sulfite + Thioredoxin disulfide + Acetate (R02026). Catalysed by O-acetylhomoserine (thiol)-lyase: SAMCFNEI73_Ch1359, SAMCFNEI73_pB0294.
- Imidazole-4-acetaldehyde <=> Imidazole-4-acetate. Imidazole-4-acetaldehyde + NAD+ + H2O <=> Imidazole-4-acetate + NADH + H+ (R04065, EC 1.2.1.3). Catalysed by aldehyde dehydrogenase (NAD+): ald, dhaS.
- Mannitol <=> D-Mannitol 1-phosphate. D-Mannitol 1-phosphate + H2O <=> Mannitol + Orthophosphate (R02167, EC 3.1.3.22). Catalysed by mannitol-1-/sugar-/sorbitol-6-phosphatase: SAMCFNEI73_pC1001.
- Nicotinamide-beta-riboside <=> Nicotinamide. Nicotinamide-beta-riboside + Orthophosphate <=> Nicotinamide + alpha-D-Ribose 1-phosphate (R02294, EC 2.4.2.1). Catalysed by purine-nucleoside phosphorylase: punA.
- Nicotinamide-beta-riboside <=> Nicotinamide D-ribonucleotide. Nicotinamide D-ribonucleotide + H2O <=> Nicotinamide-beta-riboside + Orthophosphate (R02323, EC 3.1.3.5). Catalysed by 5'/3'-nucleotidase: surE; 5'-nucleotidase / UDP-sugar diphosphatase: SAMCFNEI73_Ch3225.
- Nicotinamide D-ribonucleotide <=> NAD+. NAD+ + H2O <=> AMP + Nicotinamide D-ribonucleotide (R00103, EC 3.6.1.22, 3.6.1.9). Catalysed by NAD+ diphosphatase: nudC; nucleoside triphosphate diphosphatase: mazG.
- Nicotinamide D-ribonucleotide <=> NAD+. ATP + Nicotinamide D-ribonucleotide <=> Diphosphate + NAD+ (R00137, EC 2.7.7.18). Catalysed by nicotinate-nucleotide adenylyltransferase: nadD.
